AGORA 1.03 Roseburia inulinivorans DSM 16841: Unassigned
Organism: Roseburia inulinivorans DSM 16841
5 reactions and 6 genes.

1. Oxaloacetate Decarboxylase, EC 1.1.1.38, 1.1.1.40, 4.1.1.3
   H+ + Oxaloacetate -> CO2 + pyruvate  (cytosol)
   Genes: 622312.4.peg.445 and 622312.4.peg.446

2. D-Glyceraldehyde:NAD+ Oxidoreductase Ec:1.2.1.3
   D-Glyceraldehyde + H2O + NAD+ <-> D-glycerate + 2 H+ + NADH  (cytosol)
   Genes: 622312.4.peg.3048

3. ATP:(R)-Glycerate 3-Phosphotransferase Ec:2.7.1.31
   ATP + D-glycerate -> 3-Phospho-D-glycerate + ADP + H+  (cytosol)
   Genes: 622312.4.peg.784

4. Isocitrate:NADP+ Oxidoreductase (Decarboxylating) Ec:1.1.1.42
   Isocitrate + NADP+ <-> oxalatosuccinate(3-) + H+ + NADPH  (cytosol)
   Genes: 622312.4.peg.3401 and 622312.4.peg.3402

5. Oxalosuccinate:NADP+ Oxidoreductase (Decarboxylating) Ec:1.1.1.42
   oxalatosuccinate(3-) + H+ -> 2-Oxoglutarate + CO2  (cytosol)
   Genes: 622312.4.peg.3401 and 622312.4.peg.3402

Genes: 622312.4.peg.445, 622312.4.peg.446, 622312.4.peg.3401, 622312.4.peg.3402, 622312.4.peg.784, 622312.4.peg.3048